One subsystem of AGORA2 Escherichia coli P0298942 1, a genome-scale metabolic model of Escherichia coli P0298942 1, version 2.01: 27 reactions and 29 genes.

1. 3-hydroxycinnamate hydroxylase, EC 1.14.13.-
   3-hydroxycinnamic acid + H+ + NADH + O2 → 2,3-dihydroxicinnamic acid + H2O + NAD+  (cytosol)
   Genes: ECP02989421_RS02620

2. 3-(3-hydroxy-phenyl)propionate hydroxylase, EC 1.14.13.-
   3-(3-hydroxy-phenyl)propionate + H+ + NADH + O2 → 3-(2,3-Dihydroxyphenyl)propanoate + H2O + NAD+  (cytosol)
   Genes: ECP02989421_RS02620

3. Cinnamate dioxygenase, EC 1.14.12.19, 1.14.12.-
   trans-Cinnamate + H+ + NADH + O2 → cis-3-(3-carboxyethenyl)-3,5-cyclohexadiene-1,2-diol + NAD+  (cytosol)
   Genes: ECP02989421_RS15035 or ECP02989421_RS15040

4. 2,3-dihydroxycinnamate dehydrogenase, EC 1.3.1.87
   cis-3-(3-carboxyethenyl)-3,5-cyclohexadiene-1,2-diol + NAD+ → 2,3-dihydroxicinnamic acid + H+ + NADH  (cytosol)
   Genes: ECP02989421_RS15050

5. 3-deoxy-D-arabino-heptulosonate 7-phosphate synthetase, EC 4.1.2.15
   D-Erythrose 4-phosphate + H2O + Phosphoenolpyruvate → 2-Dehydro-3-deoxy-D-arabino-heptonate 7-phosphate + phosphate  (cytosol)
   Genes: unknown gene and (ECP02989421_RS15385 or ECP02989421_RS04670 or ECP02989421_RS07010) and unknown gene

6. 3-dehydroquinate synthase, EC 4.2.3.4
   2-Dehydro-3-deoxy-D-arabino-heptonate 7-phosphate → 3-Dehydroquinate + phosphate  (cytosol)
   Genes: ECP02989421_RS20025

7. 3-dehydroquinate dehydratase, irreversible, EC 4.2.1.10
   3-Dehydroquinate → 3-Dehydroshikimate + H2O  (cytosol)
   Genes: ECP02989421_RS04605

8. shikimate dehydrogenase, EC 1.1.1.25
   3-Dehydroshikimate + H+ + NADPH ⇌ NADP+ + Shikimate  (cytosol)
   Genes: ECP02989421_RS23275 or ECP02989421_RS04600

9. shikimate kinase, EC 2.7.1.71
   ATP + Shikimate → ADP + H+ + Shikimate 5-phosphate  (cytosol)
   Genes: 1116141.3.4000_1.peg

10. 3-phosphoshikimate 1-carboxyvinyltransferase, EC 2.5.1.19
   Phosphoenolpyruvate + Shikimate 5-phosphate ⇌ 5-O-(1-Carboxyvinyl)-3-phosphoshikimate + phosphate  (cytosol)
   Genes: 1116141.3.1557_6.peg

11. chorismate synthase, EC 4.2.3.5
   5-O-(1-Carboxyvinyl)-3-phosphoshikimate → chorismate + phosphate  (cytosol)
   Genes: 1116141.3.2794.peg

12. chorismate mutase, EC 5.4.99.5
   chorismate → Prephenate  (cytosol)
   Genes: 1116141.3.3054_10_13.peg or 1116141.3.3055_10_23.peg or 1116141.3.657_10.peg

13. L-arogenate:2-oxoglutarate aminotransferase, EC 2.6.1.57
   L-Arogenate + Oxaloacetate ⇌ L-aspartate + Prephenate  (cytosol)
   Genes: 1116141.3.1577_21.peg or 1116141.3.2465_20.peg or 1116141.3.4696_16.peg or 1116141.3.5158_21.peg

14. prephenate dehydratase, EC 4.2.1.51
   H+ + Prephenate → CO2 + H2O + keto-phenylpyruvate  (cytosol)
   Genes: 1116141.3.3054_10_13.peg

15. Phenylalanine Transaminase, EC 2.6.1.1, 2.6.1.42, 2.6.1.5, 2.6.1.57, 2.6.1.58, 2.6.1.9
   2-Oxoglutarate + L-phenylalanine ⇌ L-glutamate + keto-phenylpyruvate  (cytosol)
   Genes: 1116141.3.1577_21.peg or 1116141.3.2465_20.peg or 1116141.3.4696_16.peg or 1116141.3.5158_21.peg

16. Phenylpyruvate:Oxygen Oxidoreductase (Hydroxylating, Decarboxylating), EC 1.13.11.27
   O2 + keto-phenylpyruvate → 2-Hydroxyphenylacetate + CO2  (cytosol)
   Genes: ECP02989421_RS24520

17. 2-hydroxy-6-ketonona-2,4-dienedioic acid hydrolase, EC 3.7.1.-
   H2O + 2-Hydroxy-6-oxonona-2,4-diene-1,9-dioate → H+ + 2-Oxopent-4-enoate + Succinate  (cytosol)
   Genes: ECP02989421_RS02630

18. 2-oxopent-4-enoate hydratase, EC 4.2.1.80
   H2O + 2-Oxopent-4-enoate → 4-Hydroxy-2-oxopentanoate  (cytosol)
   Genes: ECP02989421_RS02635

19. 4-hydroxy-2-oxopentanoate aldolase, EC 4.1.3.39
   4-Hydroxy-2-oxopentanoate → Acetaldehyde + Pyruvate  (cytosol)
   Genes: ECP02989421_RS02645

20. 2-hydroxy-6-ketononotrienedioate hydrolase, EC 3.7.1.14
   H2O + 2-hydroxy-6-ketononatrienedioate → Fumarate + H+ + 2-Oxopent-4-enoate  (cytosol)
   Genes: ECP02989421_RS02630

21. Melilotate 3-monooxygenase, EC 1.14.13.4
   H+ + Melilotate + NADH + O2 → 3-(2,3-Dihydroxyphenyl)propanoate + H2O + NAD+  (cytosol)
   Genes: ECP02989421_RS02620

22. Phenylpropanoate Dioxygenase, EC 1.14.12.19
   H+ + NADH + O2 + Phenylpropanoate → cis-3-(3-carboxyethyl)-3,5-cyclohexadiene-1,2-diol + NAD+  (cytosol)
   Genes: ECP02989421_RS15035 or ECP02989421_RS15040 or (ECP02989421_RS15055 and ECP02989421_RS15045)

23. 2,3-dihydroxyphenylpropionate dehydrogenase, EC 1.3.1.87
   cis-3-(3-carboxyethyl)-3,5-cyclohexadiene-1,2-diol + NAD+ → 3-(2,3-Dihydroxyphenyl)propanoate + H+ + NADH  (cytosol)
   Genes: ECP02989421_RS15050

24. Phenylacetaldehyde:NAD+ Oxidoreductase Phenylalanine Metabolism Styrene Degradation, EC 1.2.1.5
   H2O + NAD+ + phenylacetaldehyde → 2 H+ + NADH + phenylacetate  (cytosol)
   Genes: ECP02989421_RS10780

25. Phenylacetate Coenzyme A Ligase, EC 6.2.1.30
   ATP + CoA + phenylacetate → AMP + phenylacetyl-CoA(4-) + Diphosphate  (cytosol)
   Genes: ECP02989421_RS11095

26. predicted multicomponent oxygenase/reductase subunit for phenylacetic acid degradation, EC 1.14.13.149
   H2O + O2 + phenylacetyl-CoA(4-) → cis-dihydrodiol derivative of phenylacetyl-CoA  (cytosol)

27. Beta-ketoadipyl-CoA thiolase, EC 2.3.1.16
   CoA + cis-dihydrodiol derivative of phenylacetyl-CoA + H2O → Acetyl-CoA + 3-hydroxyadipyl-CoA  (cytosol)

Genes: ECP02989421_RS02620, 1116141.3.3054_10_13.peg, 1116141.3.3055_10_23.peg, 1116141.3.657_10.peg, 1116141.3.2794.peg, ECP02989421_RS15035, ECP02989421_RS15040, ECP02989421_RS15385, ECP02989421_RS04670, ECP02989421_RS07010, ECP02989421_RS15050, ECP02989421_RS20025, ECP02989421_RS04605, ECP02989421_RS02630, ECP02989421_RS02645, 1116141.3.1577_21.peg, 1116141.3.2465_20.peg, 1116141.3.4696_16.peg, 1116141.3.5158_21.peg, ECP02989421_RS02635, ECP02989421_RS11095, ECP02989421_RS24520, ECP02989421_RS15055, ECP02989421_RS15045, 1116141.3.1557_6.peg, ECP02989421_RS23275, ECP02989421_RS04600, 1116141.3.4000_1.peg, ECP02989421_RS10780

Subsystem: Phenylalanine metabolism